AGORA2 Escherichia coli NCCP15657: Vitamin A metabolism
Organism: Escherichia coli NCCP15657
6 reactions and 14 genes.

reaction | equation | compartment | EC | gene rule | PMID
Retinol Dehydrogenase (All-Trans) | Nicotinamide adenine dinucleotide + All-trans-Retinol <-> proton + Nicotinamide adenine dinucleotide - reduced + All-trans-Retinal | cytosol | 1.1.1.1, 1.1.1.105 | WAK_RS0116925 or WAK_RS0100105 or WAK_RS0109595 or WP_000855625.1 or WAK_RS1000000127250 or WAK_RS0118255 or WP_000737352.1 or WAK_RS0115520 | -
Retinal Dehydrogenase | Water + Nicotinamide adenine dinucleotide + All-trans-Retinal -> 2 proton + Nicotinamide adenine dinucleotide - reduced + all-trans-retinoate | cytosol | 1.2.1.36 | WP_000138619.1 or WAK_RS0117525 | -
Retinol Isomerase (11-Cis) | All-trans-Retinol <-> 11-cis-retinol | cytosol | 5.2.1.7 | WP_001216325.1 | -
Long-Chain-Alcohol O-Fatty-Acyltransferase | Palmitoyl-CoA (n-C16:0CoA) + 11-cis-retinol <-> 11-Cis-Retinyl-Palmitate + Coenzyme A | cytosol | 2.3.1.75, 2.3.1.76, 2.3.1.135 | WAK_RS0110485 or WP_000582978.1 or WP_000086722.1 | -
Acyl-CoA:retinol O-acyltransferase | Acyl coenzyme A + All-trans-Retinol <-> Retinyl Ester + Coenzyme A + proton | cytosol | - | WAK_RS0110485 or WP_000582978.1 or WP_000086722.1 | -
retinal:NAD+ oxidoreductase | 9-cis-Retinal + Water + Nicotinamide adenine dinucleotide <-> 9-cis-retinoate + 2 proton + Nicotinamide adenine dinucleotide - reduced | cytosol | - | WAK_RS0117525 or WP_000138619.1 | -

Genes: WAK_RS0110485, WP_000582978.1, WP_000086722.1, WP_000138619.1, WAK_RS0117525, WAK_RS0116925, WAK_RS0100105, WAK_RS0109595, WP_000855625.1, WAK_RS1000000127250, WAK_RS0118255, WP_000737352.1, WAK_RS0115520, WP_001216325.1